One subsystem of bin_15_metaspades (gzampieri/coco_paper), a genome-scale metabolic model of an organism or community that the file does not name: 109 reactions and 29 genes.
The model file names no subsystems; reactions are grouped by the subsystem or pathway that their identifiers have in BiGG, VMH, KEGG or MetaCyc, so a group may be only a fragment of its pathway.

1. 3-oxoacyl-[acyl-carrier-protein] reductase (n-C4:0), EC 1.1.1.100
   Acetoacetyl-ACP + H+ + NADPH <-> (3R)-3-Hydroxyacyl-[acyl-carrier protein] + NADP+  (cytosol)
   Genes: bin_15_metaspades__1_240

2. 3-hydroxyacyl-[acyl-carrier-protein] dehydratase (n-C4:0), EC 4.2.1.58
   (3R)-3-Hydroxyacyl-[acyl-carrier protein] -> But-2-enoyl-[acyl-carrier protein] + H2O  (cytosol)

3. Enoyl-[acyl-carrier-protein] reductase (NADPH) (n-C4:0), EC 2.3.1.86
   But-2-enoyl-[acyl-carrier protein] + H+ + NADPH -> Butyryl-ACP (n-C4:0ACP) + NADP+  (cytosol)

4. 3-oxoacyl-[acyl-carrier-protein] synthase (n-C6:0), EC 2.3.1.86
   Butyryl-ACP (n-C4:0ACP) + H+ + Malonyl-[acyl-carrier protein] -> 3-Oxohexanoyl-[acyl-carrier protein] + Acyl carrier protein + CO2  (cytosol)
   Genes: bin_15_metaspades__1_134 or bin_15_metaspades__6_45

5. 3-oxoacyl-[acyl-carrier-protein] reductase (n-C6:0), EC 2.3.1.86
   3-Oxohexanoyl-[acyl-carrier protein] + H+ + NADPH <-> (R)-3-Hydroxyhexanoyl-[acyl-carrier protein] + NADP+  (cytosol)
   Genes: bin_15_metaspades__1_240

6. 3-hydroxyacyl-[acyl-carrier-protein] dehydratase (n-C6:0), EC 4.2.1.59
   (R)-3-Hydroxyhexanoyl-[acyl-carrier protein] -> H2O + Trans-Hex-2-enoyl-[acyl-carrier protein]  (cytosol)

7. Enoyl-[acyl-carrier-protein] reductase (NADH) (n-C6:0), EC 2.3.1.-
   H+ + NADH + Trans-Hex-2-enoyl-[acyl-carrier protein] -> Hexanoyl-ACP (n-C6:0ACP) + NAD+  (cytosol)

8. 3-oxoacyl-[acyl-carrier-protein] synthase (n-C8:0), EC 2.3.1.86
   H+ + Hexanoyl-ACP (n-C6:0ACP) + Malonyl-[acyl-carrier protein] -> 3-Oxooctanoyl-[acyl-carrier protein] + Acyl carrier protein + CO2  (cytosol)
   Genes: bin_15_metaspades__1_134 or bin_15_metaspades__6_45

9. 3-oxoacyl-[acyl-carrier-protein] reductase (n-C8:0), EC 2.3.1.86
   3-Oxooctanoyl-[acyl-carrier protein] + H+ + NADPH <-> (R)-3-Hydroxyoctanoyl-[acyl-carrier protein] + NADP+  (cytosol)
   Genes: bin_15_metaspades__1_240

10. 3-hydroxyacyl-[acyl-carrier-protein] dehydratase (n-C8:0), EC 4.2.1.59
   (R)-3-Hydroxyoctanoyl-[acyl-carrier protein] -> H2O + Trans-Oct-2-enoyl-[acyl-carrier protein]  (cytosol)

11. Enoyl-[acyl-carrier-protein] reductase (NADH) (n-C8:0), EC 2.3.1.-
   H+ + NADH + Trans-Oct-2-enoyl-[acyl-carrier protein] -> NAD+ + Octanoyl-ACP (n-C8:0ACP)  (cytosol)

12. 3-oxoacyl-[acyl-carrier-protein] synthase (n-C10:0), EC 2.3.1.86
   H+ + Malonyl-[acyl-carrier protein] + Octanoyl-ACP (n-C8:0ACP) -> 3-Oxodecanoyl-[acyl-carrier protein] + Acyl carrier protein + CO2  (cytosol)
   Genes: bin_15_metaspades__1_134 or bin_15_metaspades__6_45

13. 3-oxoacyl-[acyl-carrier-protein] reductase (n-C10:0), EC 2.3.1.86
   3-Oxodecanoyl-[acyl-carrier protein] + H+ + NADPH <-> (R)-3-Hydroxydecanoyl-[acyl-carrier protein] + NADP+  (cytosol)
   Genes: bin_15_metaspades__1_240

14. 3-hydroxyacyl-[acyl-carrier-protein] dehydratase (n-C10:0), EC 4.2.1.59
   (R)-3-Hydroxydecanoyl-[acyl-carrier protein] -> H2O + Trans-Dec-2-enoyl-[acyl-carrier protein]  (cytosol)

15. Trans-2-decenoyl-ACP isomerase
   Trans-Dec-2-enoyl-[acyl-carrier protein] <-> Cis-dec-3-enoyl-[acyl-carrier protein] (n-C10:1)  (cytosol)

16. 3-oxoacyl-[acyl-carrier-protein] synthase (n-C12:1), EC 2.3.1.41
   Cis-dec-3-enoyl-[acyl-carrier protein] (n-C10:1) + H+ + Malonyl-[acyl-carrier protein] -> 3-oxo-cis-dodec-5-enoyl-[acyl-carrier protein] + Acyl carrier protein + CO2  (cytosol)
   Genes: bin_15_metaspades__1_134 or bin_15_metaspades__6_45

17. 3-oxoacyl-[acyl-carrier-protein] reductase (n-C12:1), EC 1.1.1.100
   3-oxo-cis-dodec-5-enoyl-[acyl-carrier protein] + H+ + NADPH -> (R)-3-hydroxy-cis-dodec-5-enoyl-[acyl-carrier protein] + NADP+  (cytosol)
   Genes: bin_15_metaspades__1_240

18. 3-hydroxyacyl-[acyl-carrier-protein] dehydratase (n-C12:1), EC 4.2.1.61
   (R)-3-hydroxy-cis-dodec-5-enoyl-[acyl-carrier protein] -> H2O + Trans-3-cis-5-dodecenoyl-[acyl-carrier protein]  (cytosol)

19. Enoyl-[acyl-carrier-protein] reductase (NADPH) (n-C12:1), EC 1.3.1.10
   H+ + NADPH + Trans-3-cis-5-dodecenoyl-[acyl-carrier protein] -> Cis-dodec-5-enoyl-[acyl-carrier protein] (n-C12:1) + NADP+  (cytosol)

20. 3-oxoacyl-[acyl-carrier-protein] synthase (n-C14:1), EC 2.3.1.41
   Cis-dodec-5-enoyl-[acyl-carrier protein] (n-C12:1) + H+ + Malonyl-[acyl-carrier protein] -> 3-oxo-cis-myristol-7-eoyl-[acyl-carrier protein] + Acyl carrier protein + CO2  (cytosol)
   Genes: bin_15_metaspades__1_134 or bin_15_metaspades__6_45

21. 3-oxoacyl-[acyl-carrier-protein] reductase (n-C14:1), EC 1.1.1.100
   3-oxo-cis-myristol-7-eoyl-[acyl-carrier protein] + H+ + NADPH -> (R)-3-hydroxy-cis-myristol-7-eoyl-[acyl-carrier protein] + NADP+  (cytosol)
   Genes: bin_15_metaspades__1_240

22. 3-hydroxyacyl-[acyl-carrier-protein] dehydratase (n-C14:1), EC 4.2.1.61
   (R)-3-hydroxy-cis-myristol-7-eoyl-[acyl-carrier protein] -> H2O + Trans-3-cis-7-myristoleoyl-[acyl-carrier protein]  (cytosol)

23. Enoyl-[acyl-carrier-protein] reductase (NADPH) (n-C14:1), EC 1.3.1.10
   H+ + NADPH + Trans-3-cis-7-myristoleoyl-[acyl-carrier protein] -> NADP+ + Cis-tetradec-7-enoyl-[acyl-carrier protein] (n-C14:1)  (cytosol)

24. 3-oxoacyl-[acyl-carrier-protein] synthase (n-C16:1), EC 2.3.1.41
   H+ + Malonyl-[acyl-carrier protein] + Cis-tetradec-7-enoyl-[acyl-carrier protein] (n-C14:1) -> 3-oxo-cis-palm-9-eoyl-[acyl-carrier protein] + Acyl carrier protein + CO2  (cytosol)
   Genes: bin_15_metaspades__1_134 or bin_15_metaspades__6_45

25. 3-oxoacyl-[acyl-carrier-protein] reductase (n-C16:1), EC 1.1.1.100
   3-oxo-cis-palm-9-eoyl-[acyl-carrier protein] + H+ + NADPH -> (R)-3-hydroxy-cis-palm-9-eoyl-[acyl-carrier protein] + NADP+  (cytosol)
   Genes: bin_15_metaspades__1_240

26. 3-hydroxyacyl-[acyl-carrier-protein] dehydratase (n-C16:1), EC 4.2.1.61
   (R)-3-hydroxy-cis-palm-9-eoyl-[acyl-carrier protein] -> H2O + Trans-3-cis-9-palmitoleoyl-[acyl-carrier protein]  (cytosol)

27. Enoyl-[acyl-carrier-protein] reductase (NADPH) (n-C16:1), EC 1.3.1.10
   H+ + NADPH + Trans-3-cis-9-palmitoleoyl-[acyl-carrier protein] -> Cis-hexadec-9-enoyl-[acyl-carrier protein] (n-C16:1) + NADP+  (cytosol)

28. 3-oxoacyl-[acyl-carrier-protein] synthase (n-C18:1), EC 2.3.1.179
   H+ + Cis-hexadec-9-enoyl-[acyl-carrier protein] (n-C16:1) + Malonyl-[acyl-carrier protein] -> 3-oxo-cis-vacc-11-enoyl-[acyl-carrier protein] + Acyl carrier protein + CO2  (cytosol)
   Genes: bin_15_metaspades__1_134 or bin_15_metaspades__6_45

29. 3-oxoacyl-[acyl-carrier-protein] reductase (n-C18:1), EC 1.1.1.100
   3-oxo-cis-vacc-11-enoyl-[acyl-carrier protein] + H+ + NADPH -> (R)-3-hydroxy-cis-vacc-11-enoyl-[acyl-carrier protein] + NADP+  (cytosol)
   Genes: bin_15_metaspades__1_240

30. 3-hydroxyacyl-[acyl-carrier-protein] dehydratase (n-C18:1), EC 4.2.1.61
   (R)-3-hydroxy-cis-vacc-11-enoyl-[acyl-carrier protein] -> H2O + Trans-3-cis-11-vacceoyl-[acyl-carrier protein]  (cytosol)

31. Enoyl-[acyl-carrier-protein] reductase (NADH) (n-C18:1), EC 1.3.1.9
   H+ + NADH + Trans-3-cis-11-vacceoyl-[acyl-carrier protein] -> NAD+ + Cis-octadec-11-enoyl-[acyl-carrier protein] (n-C18:1)  (cytosol)

32. Acyl-[acyl-carrier-protein] synthetase (n-C14:0), EC 6.2.1.20
   Acyl carrier protein + ATP + Tetradecanoate (n-C14:0) -> AMP + Myristoyl-ACP (n-C14:0ACP) + Diphosphate  (cytosol)
   Genes: bin_15_metaspades__6_46

33. 3-oxoacyl-[acyl-carrier-protein] synthase (n-C16:0), EC 2.3.1.86
   H+ + Malonyl-[acyl-carrier protein] + Myristoyl-ACP (n-C14:0ACP) -> 3-Oxohexadecanoyl-[acyl-carrier protein] + Acyl carrier protein + CO2  (cytosol)
   Genes: bin_15_metaspades__1_134 or bin_15_metaspades__6_45

34. 3-oxoacyl-[acyl-carrier-protein] reductase (n-C16:0), EC 2.3.1.86
   3-Oxohexadecanoyl-[acyl-carrier protein] + H+ + NADPH <-> R-3-hydroxypalmitoyl-[acyl-carrier protein] + NADP+  (cytosol)
   Genes: bin_15_metaspades__1_240

35. 3-hydroxyacyl-[acyl-carrier-protein] dehydratase (n-C16:0), EC 4.2.1.59
   R-3-hydroxypalmitoyl-[acyl-carrier protein] -> H2O + Trans-Hexadec-2-enoyl-[acyl-carrier protein]  (cytosol)

36. Enoyl-[acyl-carrier-protein] reductase (NADH) (n-C16:0), EC 1.3.1.9
   H+ + NADH + Trans-Hexadec-2-enoyl-[acyl-carrier protein] -> NAD+ + Palmitoyl-ACP (n-C16:0ACP)  (cytosol)

37. 3-oxoacyl-[acyl-carrier-protein] synthase (n-C18:0), EC 2.3.1.41
   H+ + Malonyl-[acyl-carrier protein] + Palmitoyl-ACP (n-C16:0ACP) -> 3-Oxooctadecanoyl-[acyl-carrier protein] + Acyl carrier protein + CO2  (cytosol)
   Genes: bin_15_metaspades__1_134 or bin_15_metaspades__6_45

38. 3-oxoacyl-[acyl-carrier-protein] reductase (n-C18:0), EC 1.1.1.100
   3-Oxooctadecanoyl-[acyl-carrier protein] + H+ + NADPH <-> (R)-3-Hydroxyoctadecanoyl-[acyl-carrier protein] + NADP+  (cytosol)
   Genes: bin_15_metaspades__1_240

39. 3-hydroxyacyl-[acyl-carrier-protein] dehydratase (n-C18:0), EC 4.2.1.61
   (R)-3-Hydroxyoctadecanoyl-[acyl-carrier protein] -> H2O + Trans-octadec-2-enoyl-[acyl-carrier protein]  (cytosol)

40. Enoyl-[acyl-carrier-protein] reductase (NADH) (n-C18:0), EC 1.3.1.9
   H+ + NADH + Trans-octadec-2-enoyl-[acyl-carrier protein] -> NAD+ + Octadecanoyl-ACP (n-C18:0ACP)  (cytosol)

41. Acyl-[acyl-carrier-protein] synthetase  (n-C14:1), EC 6.2.1.20
   Acyl carrier protein + ATP + Tetradecenoate (n-C14:1) -> AMP + Diphosphate + Cis-tetradec-7-enoyl-[acyl-carrier protein] (n-C14:1)  (cytosol)
   Genes: bin_15_metaspades__6_46

42. Fatty-acyl-ACP hydrolase, EC 3.1.2.14
   H2O + Cis-tetradec-7-enoyl-[acyl-carrier protein] (n-C14:1) -> Acyl carrier protein + H+ + Tetradecenoate (n-C14:1)  (cytosol)
   Genes: bin_15_metaspades__8_35

43. Acyl-[acyl-carrier-protein] synthetase  (n-C16:0), EC 6.2.1.20
   Acyl carrier protein + ATP + Hexadecanoate (n-C16:0) -> AMP + Palmitoyl-ACP (n-C16:0ACP) + Diphosphate  (cytosol)
   Genes: bin_15_metaspades__6_46

44. Fatty-acyl-ACP hydrolase, EC 3.1.2.14
   H2O + Palmitoyl-ACP (n-C16:0ACP) -> Acyl carrier protein + H+ + Hexadecanoate (n-C16:0)  (cytosol)
   Genes: bin_15_metaspades__8_35

45. Acyl-[acyl-carrier-protein] synthetase  (n-C16:1)
   Acyl carrier protein + ATP + Hexadecenoate (n-C16:1) -> AMP + Cis-hexadec-9-enoyl-[acyl-carrier protein] (n-C16:1) + Diphosphate  (cytosol)
   Genes: bin_15_metaspades__6_46

46. Fatty-acyl-ACP hydrolase, EC 3.1.2.14
   H2O + Cis-hexadec-9-enoyl-[acyl-carrier protein] (n-C16:1) -> Acyl carrier protein + H+ + Hexadecenoate (n-C16:1)  (cytosol)
   Genes: bin_15_metaspades__8_35

47. Acyl-[acyl-carrier-protein] synthetase  (n-C18:1)
   Acyl carrier protein + ATP + Octadecenoate (n-C18:1) -> AMP + Cis-octadec-11-enoyl-[acyl-carrier protein] (n-C18:1) + Diphosphate  (cytosol)
   Genes: bin_15_metaspades__6_46

48. Acyl-[acyl-carrier-protein] synthetase  (n-C18:0), EC 6.2.1.20
   Acyl carrier protein + ATP + Octadecanoate (n-C18:0) -> AMP + Octadecanoyl-ACP (n-C18:0ACP) + Diphosphate  (cytosol)
   Genes: bin_15_metaspades__6_46

49. Acyl-[acyl-carrier-protein] synthetase  (n-C12:0), EC 6.2.1.
   Acyl carrier protein + ATP + Dodecanoate (n-C12:0) -> AMP + Dodecanoyl-ACP (n-C12:0ACP) + Diphosphate  (cytosol)
   Genes: bin_15_metaspades__6_46

50. 3-oxoacyl-[acyl-carrier-protein] synthase (n-C14:0), EC 2.3.1.86
   Dodecanoyl-ACP (n-C12:0ACP) + H+ + Malonyl-[acyl-carrier protein] -> 3-Oxotetradecanoyl-[acyl-carrier protein] + Acyl carrier protein + CO2  (cytosol)
   Genes: bin_15_metaspades__1_134 or bin_15_metaspades__6_45

51. 3-oxoacyl-[acyl-carrier-protein] reductase (n-C14:0), EC 2.3.1.86
   3-Oxotetradecanoyl-[acyl-carrier protein] + H+ + NADPH <-> (R)-3-Hydroxytetradecanoyl-[acyl-carrier protein] + NADP+  (cytosol)
   Genes: bin_15_metaspades__1_240

52. Acyl-[acyl-carrier-protein] synthetase  (n-C10:0), EC 6.2.1.20
   Acyl carrier protein + ATP + Decanoate (n-C10:0) -> AMP + Decanoyl-ACP (n-C10:0ACP) + Diphosphate  (cytosol)
   Genes: bin_15_metaspades__6_46

53. 3-oxoacyl-[acyl-carrier-protein] synthase (n-C12:0), EC 2.3.1.86
   Decanoyl-ACP (n-C10:0ACP) + H+ + Malonyl-[acyl-carrier protein] -> 3-Oxododecanoyl-[acyl-carrier protein] + Acyl carrier protein + CO2  (cytosol)
   Genes: bin_15_metaspades__1_134 or bin_15_metaspades__6_45

54. 3-oxoacyl-[acyl-carrier-protein] reductase (n-C12:0), EC 2.3.1.86
   3-Oxododecanoyl-[acyl-carrier protein] + H+ + NADPH <-> (R)-3-Hydroxydodecanoyl-[acyl-carrier protein] + NADP+  (cytosol)
   Genes: bin_15_metaspades__1_240

55. Acyl-[acyl-carrier-protein] synthetase  (n-C8:0), EC 6.2.1.
   Acyl carrier protein + ATP + Octanoate (n-C8:0) -> AMP + Octanoyl-ACP (n-C8:0ACP) + Diphosphate  (cytosol)
   Genes: bin_15_metaspades__6_46

56. Fatty-acyl-ACP hydrolase, EC 3.1.2.21
   H2O + Octanoyl-ACP (n-C8:0ACP) -> Acyl carrier protein + H+ + Octanoate (n-C8:0)  (cytosol)
   Genes: bin_15_metaspades__8_35

57. Fatty-acyl-ACP hydrolase, EC 3.1.2.21
   Decanoyl-ACP (n-C10:0ACP) + H2O -> Acyl carrier protein + Decanoate (n-C10:0) + H+  (cytosol)
   Genes: bin_15_metaspades__8_35

58. Fatty-acyl-ACP hydrolase, EC 3.1.2.21
   Dodecanoyl-ACP (n-C12:0ACP) + H2O -> Acyl carrier protein + Dodecanoate (n-C12:0) + H+  (cytosol)
   Genes: bin_15_metaspades__8_35

59. Fatty-acyl-ACP hydrolase, EC 3.1.2.14
   H2O + Myristoyl-ACP (n-C14:0ACP) -> Acyl carrier protein + H+ + Tetradecanoate (n-C14:0)  (cytosol)
   Genes: bin_15_metaspades__8_35

60. D-alanine-D-alanine ligase (reversible), EC 6.3.2.4
   2 D-Alanine + ATP <-> ADP + D-Alanyl-D-alanine + H+ + Phosphate  (cytosol)
   Genes: bin_15_metaspades__7_12

61. UDP-N-acetylmuramoyl-L-alanyl-D-glutamyl-meso-2,6-diaminopimeloyl-D-alanyl-D-alanine synthetase, EC 6.3.2.10
   D-Alanyl-D-alanine + ATP + UDP-N-acetylmuramoyl-L-alanyl-D-gamma-glutamyl-meso-2,6-diaminopimelate -> ADP + H+ + Phosphate + UDP-N-acetylmuramoyl-L-alanyl-D-glutamyl-meso-2,6-diaminopimeloyl-D-alanyl-D-alanine  (cytosol)
   Genes: bin_15_metaspades__7_52

62. Phospho-N-acetylmuramoyl-pentapeptide-transferase (meso-2,6-diaminopimelate), EC 2.7.8.13
   Undecaprenyl phosphate + UDP-N-acetylmuramoyl-L-alanyl-D-glutamyl-meso-2,6-diaminopimeloyl-D-alanyl-D-alanine -> Undecaprenyl-diphospho-N-acetylmuramoyl-L-alanyl-D-glutamyl-meso-2,6-diaminopimeloyl-D-alanyl-D-alanine + UMP  (cytosol)
   Genes: bin_15_metaspades__5_62

63. UDP-N-acetylglucosamine-N-acetylmuramyl-(pentapeptide)pyrophosphoryl-undecaprenol N-acetylglucosamine transferase, EC 2.4.1.227
   UDP-N-acetyl-D-glucosamine + Undecaprenyl-diphospho-N-acetylmuramoyl-L-alanyl-D-glutamyl-meso-2,6-diaminopimeloyl-D-alanyl-D-alanine -> H+ + Undecaprenyl-diphospho-N-acetylmuramoyl-(N-acetylglucosamine)-L-ala-D-glu-meso-2,6-diaminopimeloyl-D-ala-D-ala + UDP  (cytosol)
   Genes: bin_15_metaspades__5_65

64. PBP substrate translocator
   Undecaprenyl-diphospho-N-acetylmuramoyl-(N-acetylglucosamine)-L-ala-D-glu-meso-2,6-diaminopimeloyl-D-ala-D-ala [cytosol] <-> Undecaprenyl-diphospho-N-acetylmuramoyl-(N-acetylglucosamine)-L-ala-D-glu-meso-2,6-diaminopimeloyl-D-ala-D-ala [extracellular space]

65. Fatty-acid-CoA thioesterase (decanoate), EC 3.1.2.2
   Decanoyl-CoA (n-C10:0CoA) + H2O -> CoA + Decanoate (n-C10:0) + H+  (cytosol)

66. Fatty-acid-CoA thioesterase (tetradecanoate), EC 3.1.2.2
   H2O + Tetradecanoyl-CoA (n-C14:0CoA) -> CoA + H+ + Tetradecanoate (n-C14:0)  (cytosol)

67. Fatty-acid-CoA thioesterase (hexadecanoate), EC 3.1.2.22
   H2O + Palmitoyl-CoA (n-C16:0CoA) -> CoA + H+ + Hexadecanoate (n-C16:0)  (cytosol)

68. Fatty-acid-CoA thioesterase (octadecenoate)
   H2O + Octadecenoyl-CoA (n-C18:1CoA) -> CoA + H+ + Octadecenoate (n-C18:1)  (cytosol)

69. Fatty-acid-CoA thioesterase (hexanoate)
   H2O + Hexanoyl-CoA (n-C6:0CoA) -> CoA + H+ + Hexanoate (n-C6:0)  (cytosol)

70. Fatty-acid-CoA ligase (tetradecenoate transport via vectoral Co-A coupling)
   ATP [cytosol] + CoA [cytosol] + H+ [periplasm] + Tetradecenoate (n-C14:1) [periplasm] -> AMP [cytosol] + H+ [cytosol] + Diphosphate [cytosol] + Tetradecenoyl-CoA (n-C14:1CoA) [cytosol]

71. Fatty-acid-CoA ligase (octadecanoate transport via vectoral Co-A coupling)
   ATP [cytosol] + CoA [cytosol] + H+ [periplasm] + Octadecanoate (n-C18:0) [periplasm] -> AMP [cytosol] + H+ [cytosol] + Diphosphate [cytosol] + Stearoyl-CoA (n-C18:0CoA) [cytosol]

72. Glucosamine-1-phosphate N-acetyltransferase, EC 2.3.1.157
   Acetyl-CoA + D-Glucosamine 1-phosphate -> N-Acetyl-D-glucosamine 1-phosphate + CoA + H+  (cytosol)
   Genes: bin_15_metaspades__35_2

73. UDP-N-acetylglucosamine diphosphorylase, EC 2.7.7.23
   N-Acetyl-D-glucosamine 1-phosphate + H+ + UTP -> Diphosphate + UDP-N-acetyl-D-glucosamine  (cytosol)
   Genes: bin_15_metaspades__35_2

74. UDP-N-acetylglucosamine:undecaprenylphosphate N-acetylglucosamine -1-phosphate transferase
   UDP-N-acetyl-D-glucosamine + Undecaprenyl phosphate -> UMP + Undecaprenyl diphospho N-acetyl-glucosamine  (cytosol)

75. UDP-N-acetyl-D-mannosaminuronic acid transferase, EC 2.4.1.180
   UDP-N-acetyl-D-mannosaminouronate + Undecaprenyl diphospho N-acetyl-glucosamine -> H+ + UDP + Undecaprenyl-diphospho-N-acetylglucosamine-N-acetylmannosaminuronate  (cytosol)

76. DTDP-N-4-acetamido-4,6-dideoxy-D-galactose transferase, EC 2.4.1.325
   DTDP-4-acetamido-4,6-dideoxy-D-galactose + Undecaprenyl-diphospho-N-acetylglucosamine-N-acetylmannosaminuronate -> DTDP + H+ + Undecaprenyl-diphospho N-acetylglucosamine-N-acetylmannosaminuronate-N-acetamido-4,6-dideoxy-D-galactose  (cytosol)

77. UDP-N-acetylglucosamine 2-epimerase, EC 5.1.3.14
   UDP-N-acetyl-D-glucosamine <-> UDP-N-acetyl-D-mannosamine  (cytosol)
   Genes: bin_15_metaspades__1_176

78. UDP-N-acetyl-D-mannosamine oxidoreductase, EC 1.1.1.336
   H2O + 2 NAD+ + UDP-N-acetyl-D-mannosamine -> 3 H+ + 2 NADH + UDP-N-acetyl-D-mannosaminouronate  (cytosol)
   Genes: bin_15_metaspades__24_15

79. UDP-N-acetylglucosamine 1-carboxyvinyltransferase, EC 2.5.1.7
   Phosphoenolpyruvate + UDP-N-acetyl-D-glucosamine -> Phosphate + UDP-N-acetyl-3-O-(1-carboxyvinyl)-D-glucosamine  (cytosol)
   Genes: bin_15_metaspades__6_60

80. UDP-N-acetylenolpyruvoylglucosamine reductase, EC 1.3.1.98
   H+ + NADPH + UDP-N-acetyl-3-O-(1-carboxyvinyl)-D-glucosamine -> NADP+ + UDP-N-acetylmuramate  (cytosol)
   Genes: bin_15_metaspades__3_14

81. UDP-N-acetylmuramoyl-L-alanine synthetase, EC 6.3.2.8
   L-Alanine + ATP + UDP-N-acetylmuramate -> ADP + H+ + Phosphate + UDP-N-acetylmuramoyl-L-alanine  (cytosol)
   Genes: bin_15_metaspades__5_66

82. UDP-N-acetylmuramoyl-L-alanyl-D-glutamate synthetase, EC 6.3.2.9
   ATP + D-Glutamate + UDP-N-acetylmuramoyl-L-alanine -> ADP + H+ + Phosphate + UDP-N-acetylmuramoyl-L-alanyl-D-glutamate  (cytosol)
   Genes: bin_15_metaspades__9_44

83. UDP-N-acetylmuramoyl-L-alanyl-D-glutamyl-meso-2,6-diaminopimelate synthetase, EC 6.3.2.13
   Meso-2,6-Diaminoheptanedioate + ATP + UDP-N-acetylmuramoyl-L-alanyl-D-glutamate -> ADP + H+ + Phosphate + UDP-N-acetylmuramoyl-L-alanyl-D-gamma-glutamyl-meso-2,6-diaminopimelate  (cytosol)
   Genes: bin_15_metaspades__5_61

84. Alpha-D-glucose cytidylyltransferase, EC 2.7.7.33
   CTP + D-Glucose 1-phosphate + H+ <-> Diphosphate + CDP-glucose  (cytosol)

85. CDP glucose 4 6 dehydratase, EC 4.2.1.45
   CDP-glucose -> H2O + CDP-4-dehydro-6-deoxy-D-glucose  (cytosol)

86. CDP 4 dehydro 6 deoxyglucose reductase
   H+ + NADH + CDP-4-dehydro-6-deoxy-D-glucose -> H2O + NAD+ + CDP-4-dehydro-3-6-dideoxy-D-glucose  (cytosol)

87. CDP abequose synthase
   H+ + NADH + CDP-4-dehydro-3-6-dideoxy-D-glucose -> NAD+ + CDP-abequose  (cytosol)

88. Abequosyl transferase
   CDP-abequose + Undecaprenyl diphosphate galactose-rhamnose-mannose -> CDP + H+ + Undecaprenyl diphosphate galactose-rhamnose-mannose-abequose  (cytosol)

89. O-antigen Acetyl-Transferase
   Acetyl-CoA + Undecaprenyl diphosphate galactose-rhamnose-mannose-abequose -> CoA + Undecaprenyl diphosphate galactose-rhamnose-mannose-abequose-acetyl  (cytosol)

90. Glucose-1-phosphate thymidylyltransferase, EC 2.7.7.24
   DTTP + D-Glucose 1-phosphate + H+ -> DTDPglucose + Diphosphate  (cytosol)
   Genes: bin_15_metaspades__3_25

91. DTDPglucose 4,6-dehydratase, EC 4.2.1.46
   DTDPglucose -> DTDP-4-dehydro-6-deoxy-D-glucose + H2O  (cytosol)
   Genes: bin_15_metaspades__19_4 or bin_15_metaspades__7_99

92. DTDP-4-amino-4,6-dideoxy-D-glucose transaminase, EC 2.6.1.59
   DTDP-4-dehydro-6-deoxy-D-glucose + L-Glutamate -> 2-Oxoglutarate + DTDP-4-amino-4,6-dideoxy-D-galactose  (cytosol)

93. DTDP-4-amino-4,6-dideoxy-D-glucose acetyltransferase, EC 2.3.1.210
   Acetyl-CoA + DTDP-4-amino-4,6-dideoxy-D-galactose -> CoA + DTDP-4-acetamido-4,6-dideoxy-D-galactose + H+  (cytosol)

94. DTDP-4-dehydrorhamnose 3,5-epimerase, EC 5.1.3.13
   DTDP-4-dehydro-6-deoxy-D-glucose -> DTDP-4-dehydro-6-deoxy-L-mannose  (cytosol)
   Genes: bin_15_metaspades__3_124

95. DTDP-4-dehydrorhamnose reductase, EC 1.1.1.133
   DTDP-4-dehydro-6-deoxy-L-mannose + H+ + NADPH -> DTDP-L-rhamnose + NADP+  (cytosol)
   Genes: bin_15_metaspades__2_148

96. Rhamnosyl transferase
   DTDP-L-rhamnose + Undecaprenyl diphosphate galactose -> DTDP + H+ + Undecaprenyl diphosphate galactose-rhamnose  (cytosol)

97. Mannosyl transferase
   GDP-D-mannose + Undecaprenyl diphosphate galactose-rhamnose -> GDP + H+ + Undecaprenyl diphosphate galactose-rhamnose-mannose  (cytosol)

98. UTP-glucose-1-phosphate uridylyltransferase (irreversible), EC 2.7.7.9
   D-Glucose 1-phosphate + H+ + UTP -> Diphosphate + UDPglucose  (cytosol)
   Genes: bin_15_metaspades__4_10

99. UDPglucose 6-dehydrogenase, EC 1.1.1.22
   H2O + 2 NAD+ + UDPglucose -> 3 H+ + 2 NADH + UDP-D-glucuronate  (cytosol)
   Genes: bin_15_metaspades__11_49

100. Glutamine-fructose-6-phosphate transaminase, EC 2.6.1.16
   D-Fructose 6-phosphate + L-Glutamine -> D-Glucosamine 6-phosphate + L-Glutamate  (cytosol)
   Genes: bin_15_metaspades__6_30

101. Phosphoglucosamine mutase, EC 5.4.2.10
   D-Glucosamine 1-phosphate <-> D-Glucosamine 6-phosphate  (cytosol)

102. Glutamate racemase, EC 5.1.1.3
   D-Glutamate <-> L-Glutamate  (cytosol)

103. Myo-inositol 1-phosphatase, EC 3.1.3.25
   H2O + 1D-myo-Inositol 1-phosphate -> Myo-Inositol + Phosphate  (cytosol)
   Genes: bin_15_metaspades__3_102

104. Undecaprenyl-diphosphatase
   H2O + Undecaprenyl diphosphate -> H+ + Phosphate + Undecaprenyl phosphate  (cytosol)
   Genes: bin_15_metaspades__3_9

105. Undecaprenol-phosphate galactosephosphotransferase
   2 H+ + Undecaprenyl phosphate + UDPgalactose -> UMP + Undecaprenyl diphosphate galactose  (cytosol)

106. Undecaprenyl phosphate 4-amino-4-deoxy L-arabinose synthase
   Undecaprenyl phosphate + Uridine 5''-diphospho-{beta}-4-deoxy-4-amino-L-arabinose -> Undecaprenyl phosphate-4-amino-4-deoxy-L-arabinose + UDP  (cytosol)
   Genes: bin_15_metaspades__4_126

107. Undecaprenyl-diphosphatase (periplasm)
   H2O + Undecaprenyl diphosphate -> H+ + Phosphate + Undecaprenyl phosphate  (periplasm)

108. GDP-mannose phyrophosphatase, EC 3.6.1.21
   GDP-D-mannose + H2O -> GMP + 2 H+ + D-Mannose 1-phosphate  (cytosol)

109. Mannose-1-phosphate guanylyltransferase (GDP), EC 2.7.7.22
   GDP + H+ + D-Mannose 1-phosphate -> GDP-D-mannose + Phosphate  (cytosol)
   Genes: bin_15_metaspades__4_148

Genes: bin_15_metaspades__1_240, bin_15_metaspades__1_134, bin_15_metaspades__6_45, bin_15_metaspades__6_46, bin_15_metaspades__7_12, bin_15_metaspades__8_35, bin_15_metaspades__35_2, bin_15_metaspades__3_25, bin_15_metaspades__4_10, bin_15_metaspades__6_30, bin_15_metaspades__4_148, bin_15_metaspades__3_102, bin_15_metaspades__5_62, bin_15_metaspades__3_124, bin_15_metaspades__2_148, bin_15_metaspades__19_4, bin_15_metaspades__7_99, bin_15_metaspades__5_61, bin_15_metaspades__24_15, bin_15_metaspades__1_176, bin_15_metaspades__6_60, bin_15_metaspades__5_65, bin_15_metaspades__9_44, bin_15_metaspades__5_66, bin_15_metaspades__3_14, bin_15_metaspades__3_9, bin_15_metaspades__11_49, bin_15_metaspades__7_52, bin_15_metaspades__4_126

Subsystem: Cell Envelope Biosynthesis